One subsystem of Path2Models BMID000000142060, a genome-scale metabolic model of Streptococcus pyogenes Alab49: 11 reactions and 9 genes.
The model assigns no subsystems; reactions are grouped by the KEGG pathway of their KEGG reaction, so a group may be only a fragment of its pathway. Arrows are two-way because the pipeline did not curate directions.

reaction | equation | compartment | EC | gene rule | PMID
ATP:(R)-glycerate 3-phosphotransferase | H(+) + 3-phospho-D-glycerate + ADP <-> D-glycerate + ATP | intracellular | 2.7.1.31 | SPYALAB49_001611 | -
UDPglucose:1,2-diacylglycerol 3-D-glucosyltransferase | H(+) + UDP + 3-D-Glucosyl-1,2-diacylglycerol <-> UDP-D-glucose(2-) + 1,2-diacyl-sn-glycerol | intracellular | 2.4.1.157 | SPYALAB49_000467 | -
ATP:1,2-diacylglycerol 3-phosphotransferase | H(+) + a 1,2-diacylglycerol-3-phosphate + ADP <-> ATP + 1,2-diacyl-sn-glycerol | intracellular | 2.7.1.107 | SPYALAB49_000416 | -
1,2-diacyl-sn-glycerol 3-phosphate phosphohydrolase | 1,2-diacyl-sn-glycerol + phosphate <-> a 1,2-diacylglycerol-3-phosphate + H2O | intracellular | 3.1.3.4, 3.1.3.81 | SPYALAB49_000416 | -
acyl-CoA:1-acyl-sn-glycerol-3-phosphate 2-O-acyltransferase | a 1,2-diacylglycerol-3-phosphate + CoA <-> 1-acyl-sn-glycerol 3-phosphate + acyl-CoA | intracellular | 2.3.1.51 | SPYALAB49_001148 | -
acyl-CoA:sn-glycerol-3-phosphate 1-O-acyltransferase | CoA + 1-acyl-sn-glycerol 3-phosphate <-> acyl-CoA + sn-glycerol 3-phosphate(2-) | intracellular | 2.3.1.15 | SPYALAB49_000049 or SPYALAB49_000737 | -
ATP:glycerol 3-phosphotransferase | H(+) + sn-glycerol 3-phosphate(2-) + ADP <-> ATP + alditol | intracellular | 2.7.1.30 | SPYALAB49_001424 | -
glycerol:NAD+ 2-oxidoreductase | H(+) + NADH(2-) + glycerone <-> NAD(+) + alditol | intracellular | 1.1.1.1, 1.1.1.14, 1.1.1.287, 1.1.1.6, 1.1.99.22 | SPYALAB49_001723 | -
glycerol:NADP+ 2-oxidoreductase (glycerone-forming) | H(+) + glycerone + NADPH <-> NADP(+) + alditol | intracellular | 1.1.1.-, 1.1.1.156 | SPYALAB49_001723 | -
sn-glycerol-3-phosphate phosphohydrolase | H2O + sn-glycerol 3-phosphate(2-) <-> alditol + phosphate | intracellular | 3.1.3.21 | SPYALAB49_001424 | -
ATP:glycerone phosphotransferase | H(+) + ADP + glycerone phosphate <-> ATP + glycerone | intracellular | 2.7.1.29 | SPYALAB49_000472 | -

Subsystem: Glycerolipid metabolism